Miscellaneous in Escherichia coli 96 0109
Subsystem of AGORA2 Escherichia coli 96 0109, a genome-scale metabolic model of Escherichia coli 96 0109, version 2.01. It holds 16 reactions and 31 genes.

1. ADP:alpha-D-aldose-1-phosphate adenylyltransferase
   ADP + beta-L-Aldose 1-phosphate <-> ADP-aldose + phosphate  (cytosol)
   Genes: WP_001090366.1

2. Amide hydrolase
   Amide + H2O <-> R total + Ammonium  (cytosol)
   Genes: BE05_RS26555 or WP_001301638.1

3. cyclic 2,3-diphosphoglycerate synthase
   2,3-bisphosphonato-D-glycerate(5-) + ATP + H+ <-> ADP + Cyclic 2,3-bisphospho-D-glycerate + phosphate  (cytosol)
   Genes: BE05_RS19625 or WP_001219242.1

4. D-Glyceraldehyde 3-phosphate phosphatase
   L-arginine + Glyceraldehyde 3-phosphate <-> H+ + L-N2-(2-Carboxyethyl)arginine + phosphate  (cytosol)
   Genes: BE05_RS22115 or WP_000357265.1

5. Carboxylic Acid Dissociation, EC 4.2.1.1
   CO2 + H2O <-> H+ + Bicarbonate  (cytosol)
   Genes: (BE05_RS02930 or WP_000658652.1 or BE05_RS01465) or WP_000651595.1

6. Peptidylproline Cis-Trans-Isomerase, EC 5.2.1.8
   Peptidylproline-(Omega=0) <-> Peptidylproline-(Omega=180)  (cytosol)
   Genes: WP_000861334.1

7. Aminoacyl-tRNA Aminoacylhydrolase, EC 3.1.1.29
   N-Substituted-Aminoacyl-tRNA + H2O -> N-Substituted-Amino-Acid + tRNA  (cytosol)
   Genes: BE05_RS25805

8. S-Adenosyl-L-Methionine:2- (3-Carboxy-3-Aminopropyl)-L-Histidine Methyltransferase, EC 2.1.1.98
   Peptide-2-[3-Carboxy-3-(Methylammonio)Propyl]-L-Histidine + S-Adenosyl-L-homocysteine + H+ <-> Peptide-2-(3-Carboxy-3-Aminopropyl)-L-Histidine + S-Adenosyl-L-methionine  (cytosol)
   Genes: WP_000068725.1 or WP_000838077.1 or BE05_RS07670

9. alcohol:NAD+ oxidoreductase
   2-Hydroxymethylnaphthalene + NAD+ <-> 2-Naphthaldehyde + H+ + NADH  (cytosol)
   Genes: BE05_RS28185 or BE05_RS10190 or BE05_RS02855 or BE05_RS12005 or BE05_RS24275

10. alcohol:NAD+ oxidoreductase
   1-Hydroxymethylnaphthalene + NAD+ <-> 1-Naphthaldehyde + H+ + NADH  (cytosol)
   Genes: BE05_RS10190 or BE05_RS28185 or BE05_RS24275 or BE05_RS12005 or BE05_RS02855

11. Orthophosphoric-monoester phosphohydrolase (alkaline optimum)
   H2O + Phosphate monoester <-> H+ + alcohol + phosphate  (cytosol)
   Genes: WP_000985542.1 or WP_000114286.1

12. NAD+:peptide-diphthamide N-(ADP-D-ribosyl)transferase
   NAD+ + Peptide diphthamide <-> H+ + Nicotinamide + Peptide N-(ADP-D-ribosyl)diphthamide  (cytosol)
   Genes: BE05_RS28775 or WP_000477811.1

13. primary_alcohol:NAD+ oxidoreductase
   Primary alcohol + NAD+ <-> Aldehyde + H+ + NADH  (cytosol)
   Genes: BE05_RS10190 or BE05_RS28185 or BE05_RS24275 or BE05_RS02855 or BE05_RS12005

14. [Acetyl-CoA carboxylase] phosphate phosphohydrolase
   [Acetyl-CoA carboxylase] phosphate + H2O <-> [Acetyl-CoA carboxylase] + H+ + phosphate  (cytosol)
   Genes: WP_000482901.1 or WP_000057871.1

15. Peroxidase (Multiple Substrates), EC 1.11.1.21, 1.11.1.6, 1.11.1.7
   Hydrogen peroxide + methanol -> formaldehyde + 2 H2O  (cytosol)
   Genes: (WP_000488340.1 or BE05_RS00300 or BE05_RS26480 or BE05_RS13765) or (BE05_RS26480 or BE05_RS00300)

16. Secondary_alcohol:NAD+ oxidoreductase
   Secondary alcohol + NAD+ <-> H+ + Ketone + NADH  (cytosol)
   Genes: BE05_RS28185 or BE05_RS10190 or BE05_RS02855 or BE05_RS12005 or BE05_RS24275